A KEGG organism pathway
Organism: Burkholderia pseudomallei A79A (Prokaryotes > Bacteria > Betaproteobacteria > Burkholderia)
Projected from a reference pathway through KEGG orthologs, so not all of it need apply to this organism.

Reaction sequence 1
(1) Pimeloyl-[acyl-carrier protein] => 8-Amino-7-oxononanoate. Pimeloyl-[acyl-carrier protein] + L-Alanine <=> 8-Amino-7-oxononanoate + Acyl-carrier protein + CO2 (R10124, EC 2.3.1.47). Catalysed by 8-amino-7-oxononanoate synthase: bioF (X996_312), X996_1371.
(2) New starting compound: Pimeloyl-CoA => 8-Amino-7-oxononanoate. Pimeloyl-CoA + L-Alanine <=> 8-Amino-7-oxononanoate + CoA + CO2 (R03210, EC 2.3.1.47). Catalysed by 8-amino-7-oxononanoate synthase: bioF, X996_1371.
(3) 8-Amino-7-oxononanoate => 7,8-Diaminononanoate. S-Adenosyl-L-methionine + 8-Amino-7-oxononanoate <=> S-Adenosyl-4-methylthio-2-oxobutanoate + 7,8-Diaminononanoate (R03231, EC 2.6.1.62). Catalysed by adenosylmethionine---8-amino-7-oxononanoate aminotransferase: bioA (X996_311).
(4) 7,8-Diaminononanoate => Dethiobiotin. ATP + 7,8-Diaminononanoate + CO2 <=> ADP + Orthophosphate + Dethiobiotin (R03182, EC 6.3.3.3). Catalysed by dethiobiotin synthetase: bioD (X996_313).
(5) Dethiobiotin => Biotin. Dethiobiotin + Sulfur donor + 2 S-Adenosyl-L-methionine + 2 e- + 2 H+ <=> Biotin + 2 L-Methionine + 2 5'-Deoxyadenosine (R01078, EC 2.8.1.6). Catalysed by biotin synthase: bioB (X996_314).

Reaction sequence 2 (genes listed for only part of it)
(1) Malonyl-[acyl-carrier protein] => Malonyl-[acp] methyl ester. S-Adenosyl-L-methionine + Malonyl-[acyl-carrier protein] <=> S-Adenosyl-L-homocysteine + Malonyl-[acp] methyl ester (R09543, EC 2.1.1.197). Catalysed by malonyl-CoA O-methyltransferase: X996_227.
(2) Malonyl-[acp] methyl ester => 3-Ketoglutaryl-[acp] methyl ester. Malonyl-[acp] methyl ester + Malonyl-[acyl-carrier protein] <=> 3-Ketoglutaryl-[acp] methyl ester + CO2 + Acyl-carrier protein (R10115, EC 2.3.1.179). Catalysed by 3-oxoacyl-[acyl-carrier-protein] synthase II: fabF (X996_1723).
(3) 3-Ketoglutaryl-[acp] methyl ester => 3-Hydroxyglutaryl-[acp] methyl ester. 3-Ketoglutaryl-[acp] methyl ester + NADPH + H+ <=> 3-Hydroxyglutaryl-[acp] methyl ester + NADP+ (R10116, EC 1.1.1.100). Catalysed by 3-oxoacyl-[acyl-carrier protein] reductase: X996_3182, X996_3949, fabG (X996_1721), X996_4102, X996_4459, X996_3051.
(4) 3-Hydroxyglutaryl-[acp] methyl ester => Enoylglutaryl-[acp] methyl ester. 3-Hydroxyglutaryl-[acp] methyl ester <=> Enoylglutaryl-[acp] methyl ester + H2O (R10117, EC 4.2.1.59). Catalysed by 3-hydroxyacyl-[acyl-carrier-protein] dehydratase: fabZ (X996_2022).
(5) Enoylglutaryl-[acp] methyl ester => Glutaryl-[acp] methyl ester. Enoylglutaryl-[acp] methyl ester + NADPH + H+ <=> Glutaryl-[acp] methyl ester + NADP+ (R10118, EC 1.3.1.10). Catalysed by enoyl-[acyl-carrier protein] reductase I: fabI (X996_1962), X996_3907.
(6) Glutaryl-[acp] methyl ester => 3-Ketopimeloyl-[acp] methyl ester. Glutaryl-[acp] methyl ester + Malonyl-[acyl-carrier protein] <=> 3-Ketopimeloyl-[acp] methyl ester + CO2 + Acyl-carrier protein (R10119, EC 2.3.1.179). Catalysed by 3-oxoacyl-[acyl-carrier-protein] synthase II: fabF.
(7) 3-Ketopimeloyl-[acp] methyl ester => 3-Hydroxypimeloyl-[acp] methyl ester. 3-Ketopimeloyl-[acp] methyl ester + NADPH + H+ <=> 3-Hydroxypimeloyl-[acp] methyl ester + NADP+ (R10120, EC 1.1.1.100). Catalysed by 3-oxoacyl-[acyl-carrier protein] reductase: X996_3182, X996_3949, fabG, X996_4102, X996_4459, X996_3051.
(8) 3-Hydroxypimeloyl-[acp] methyl ester => Enoylpimeloyl-[acp] methyl ester. 3-Hydroxypimeloyl-[acp] methyl ester <=> Enoylpimeloyl-[acp] methyl ester + H2O (R10121, EC 4.2.1.59). Catalysed by 3-hydroxyacyl-[acyl-carrier-protein] dehydratase: fabZ.
(9) Enoylpimeloyl-[acp] methyl ester => Pimeloyl-[acyl-carrier protein] methyl ester. Enoylpimeloyl-[acp] methyl ester + NADPH + H+ <=> Pimeloyl-[acyl-carrier protein] methyl ester + NADP+ (R10122, EC 1.3.1.10). Catalysed by enoyl-[acyl-carrier protein] reductase I: fabI, X996_3907.
(10) Pimeloyl-[acyl-carrier protein] methyl ester => Pimeloyl-[acyl-carrier protein]. Reaction R09725. No gene is listed for this step.

Further reactions
- 8-Amino-7-(carboxyamino)nonanoate => Dethiobiotin. 8-Amino-7-(carboxyamino)nonanoate + ATP <=> Dethiobiotin + ADP + Orthophosphate (R12934, EC 6.3.3.3). Catalysed by dethiobiotin synthetase: bioD.
- Biotin => Biotinyl-5'-AMP. ATP + Biotin <=> Diphosphate + Biotinyl-5'-AMP (R01074, EC 6.3.4.15). Catalysed by BirA family transcriptional regulator, biotin operon repressor / biotin---[acetyl-CoA-carboxylase] ligase: X996_280.
- Biotinyl-5'-AMP => Holo-[carboxylase]. Biotinyl-5'-AMP + Apo-[carboxylase] <=> AMP + Holo-[carboxylase] (R05145, EC 6.3.4.15). Catalysed by BirA family transcriptional regulator, biotin operon repressor / biotin---[acetyl-CoA-carboxylase] ligase: X996_280.

This pathway is Biotin metabolism - Burkholderia pseudomallei A79A.
KEGG pathway bpso00780
Class: Metabolism > Metabolism of cofactors and vitamins

Modules complete in this genome
- Biotin biosynthesis, pimeloyl-ACP/CoA => biotin (M00123)
